# Bacterial chemotaxis - Sorangium cellulosum So ce56
KEGG pathway scl02030
Organism: Sorangium cellulosum So ce56 (Prokaryotes > Bacteria > Myxococcota > Sorangium)
Projected from a reference pathway through KEGG orthologs, so not all of it need apply to this organism.
Class: Cellular Processes > Cell motility

Interactions and regulation (reference wiring, genes placed by orthology):
  cheA1 group (cheA1, cheA2, cheA3, cheA4, cheA5, sce0777 [cheA], sce1396 [cheA]) activates sce0803 [cheY] group (sce0803 [cheY], sce1593 [cheY], sce1763 [cheY], sce2656 [cheY]) and cheB group (cheB, cheR4, unnamed protein product, sce1730 [cheBR]) by phosphorylation.
  cheB group activates and inhibits mcp/sce1228 [mcp]/sce2659 [mcp] by demethylation.
  mcp/sce1228 [mcp]/sce2659 [mcp] activates the complex of cheW1 group (cheW1, cheW2, cheW3, cheW4, cheW5, cheW6) + cheA1 group.
  cheD activates mcp/sce1228 [mcp]/sce2659 [mcp].
  cheR1 group (cheR1, cheR2, cheR3, cheR5, unnamed protein product, sce1730 [cheBR]) activates and inhibits mcp/sce1228 [mcp]/sce2659 [mcp] by methylation.
  D-Ribose activates rbsB1 group (rbsB1, rbsB2, sce1402 [rbsB], sce3102 [rbsB], sce3322 [rbsB], sce3365 [rbsB]).

Genes:
  sce1228: probable chemotaxis transducer [K03406]
  mcp (sce2202): putative methyl-accepting chemotaxis protein [K03406]
  sce2659: probable chemotaxis sensory transducer [K03406]
  sce1402: Sugar-binding protein [K10439]
  sce3102: ABC-type sugar transport system, periplasmic component [K10439]
  sce3322: put. D-ribose-binding periplasmic protein [K10439]
  sce3365: Putative sugar ABC transporter [K10439]
  rbsB1 (sce4030): Ribose transporter, periplasmic binding protein [K10439]
  rbsB2 (sce8240): Ribose transporter, periplasmic binding protein [K10439]
  sce0777: CheA-like hybrid histidine kinase [K03407; EC 2.7.13.3]
  cheA1 (sce0801): chemotaxis protein cheA [K03407; EC 2.7.13.3]
  cheA2 (sce1226): chemotaxis protein CheA [K03407; EC 2.7.13.3]
  sce1396: CheA-like histidine kinase [K03407; EC 2.7.13.3]
  cheA3 (sce1594): chemotaxis sensor histidine kinase CheA [K03407; EC 2.7.13.3]
  cheA4 (sce2203): putative chemotaxis protein CheA [K03407; EC 2.7.13.3]
  cheA5 (sce2657): chemotaxis protein [K03407; EC 2.7.13.3]
  cheW1 (sce0781): putative chemotaxis signal transduction protein [K03408]
  cheW2 (sce1227): purine-binding chemotaxis protein CheW [K03408]
  cheW3 (sce1595): purine-binding chemotaxis protein CheW [K03408]
  cheW4 (sce1596): Family membership [K03408]
  cheW5 (sce2201): Chemotaxis protein [K03408]
  cheW6 (sce2658): purine-binding chemotaxis protein CheW [K03408]
  sce0803: chemotaxis protein CheY [K03413]
  sce1593: Response regulator. CheY homologue [K03413]
  sce1763: Response regulator [K03413]
  sce2656: two-component response regulator [K03413]
  cheB (sce1599): putative Chemotaxis response regulator CheB type [K03412; EC 3.1.1.61, 3.5.1.44]
  cheR4 (sce2662): Chemotaxis response regulator [K03412; EC 3.1.1.61, 3.5.1.44]
  sce1730: hypothetical protein [K13924; EC 2.1.1.80, 3.1.1.61]
  unnamed protein product (sce4190): Family membership [K13924; EC 2.1.1.80, 3.1.1.61]
  cheD (sce2204): putative chemotaxis protein CheD [K03411; EC 3.5.1.44]
  cheR1 (sce1598): chemotaxis protein methyltransferase CheR [K00575; EC 2.1.1.80]
  cheR2 (sce2215): Methyl-accepting chemotaxis protein O-methyltransferase [K00575; EC 2.1.1.80]
  cheR3 (sce2661): Chemotaxis protein methyltransferase 2 [K00575; EC 2.1.1.80]
  cheR5 (sce3140): Chemotaxis protein methyltransferase [K00575; EC 2.1.1.80]
